Drug metabolism - cytochrome P450 in Neisseria meningitidis M7124
Subsystem of 1095685.4 (emmamglass/PATHGENN), a genome-scale metabolic model of Neisseria meningitidis M7124. It holds 7 reactions and 7 genes.
The model file names no subsystems; reactions are grouped by the subsystem or pathway that their identifiers have in BiGG, VMH, KEGG or MetaCyc, so a group may be only a fragment of its pathway.
Gene identifiers with a prefix, such as halr:EFA46_010005, appear to be sequence matches in KEGG and can belong to other species.

1. 2-phenyl-1,3-propanediol monocarbamate:NAD+ oxidoreductase (rxn11834_c), EC 1.1.1.1
   2-Phenyl-1,3-propanediol monocarbamate + NAD <=> 3-Carbamoyl-2-phenylpropionaldehyde + NADH + H+  (cytosol)
   Genes: halr:EFA46_010005 or nme:NMB1304 or std:SPPN_10495 or nmc:NMC0486

2. 4-hydroxy-5-phenyltetrahydro-1,3-oxazin-2-one:NAD+ oxidoreductase (rxn11838_c), EC 1.1.1.1
   4-Hydroxy-5-phenyltetrahydro-1,3-oxazin-2-one + NAD => 5-Phenyl-1,3-oxazinane-2,4-dione + NADH + H+  (cytosol)
   Genes: halr:EFA46_010005 or nme:NMB1304 or std:SPPN_10495 or nmc:NMC0486

3. alcophosphamide:NAD+ oxidoreductase (rxn11809_c), EC 1.1.1.1
   Aldophosphamide + NADH + H+ <=> Alcophosphamide + NAD  (cytosol)
   Genes: halr:EFA46_010005 or nme:NMB1304 or std:SPPN_10495 or nmc:NMC0486

4. 4-Glutathionyl Cyclophosphamide Hydrolase (rxn11808_c), EC 2.5.1.18
   GSH + Aldophosphamide <=> 4-Glutathionyl cyclophosphamide + H2O  (cytosol)
   Genes: lss:NCTC12082_02216 or calo:Cal7507_4477

5. Demethylcitalopram:Oxygen Oxidoreductase(Deaminating)(Flavin-Containing) (rxn12039_c), EC 1.4.3.4
   Demethylcitalopram + H2O + O2 => Methanamine + Citalopram aldehyde + H2O2  (cytosol)
   Genes: bgz:XH91_30775

6. Citalopram:oxygen oxidoreductase(deaminating)(flavin-containing) (rxn12038_c), EC 1.4.3.4
   Citalopram + H2O + O2 <=> (CH3)2NH + H2O2 + Citalopram aldehyde  (cytosol)
   Genes: bgz:XH91_30775

7. Didemethylcitalopram:Oxygen Oxidoreductase(Deaminating)(Flavin-Containing) (rxn11875_c), EC 1.4.3.4
   Didemethylcitalopram + H2O + O2 => NH3 + H2O2 + Citalopram aldehyde  (cytosol)
   Genes: bgz:XH91_30775